Published model iVM679: Methane metabolism
Organism: an organism that the file does not name
1 reaction.
The model file names no subsystems; reactions are grouped by the subsystem or pathway that their identifiers have in BiGG, VMH, KEGG or MetaCyc, so a group may be only a fragment of its pathway.

1. (R)-2-phospho-3-sulfolactate phosphohydrolase
   h2o + psl <=> 3sl + pi  (cytoplasm)